Cofactor and Prosthetic Group Metabolism in an organism or community that the file does not name
Subsystem of SRR9275238.asm1 (Gibbons-Lab/2021_microbiome_course_data), a genome-scale metabolic model of an organism or community that the file does not name. It holds 17 reactions and 15 genes.
The model file names no subsystems; reactions are grouped by the subsystem or pathway that their identifiers have in BiGG, VMH, KEGG or MetaCyc, so a group may be only a fragment of its pathway.

1. 4-(cytidine 5'-diphospho)-2-C-methyl-D-erythritol kinase (CDPMEK_1)
   4-(cytidine 5'-diphospho)-2-C-methyl-D-erythritol + ATP → 2-phospho-4-(cytidine 5'-diphospho)-2-C-methyl-D-erythritol + ADP + H+  (cytosol)
   Genes: k141_13_47

2. Dephospho-CoA kinase (DPCOAK_1)
   ATP + Dephospho-CoA → ADP + CoA + H+  (cytosol)
   Genes: k141_37_48

3. GTP cyclohydrolase II (GTPCII_1)
   GTP + 3 H2O → 2 5 Diamino 6 hydroxy 4 5 phosphoribosylamino pyrimidine + Formate + 2 H+ + Diphosphate  (cytosol)

4. ATP:GTP 3'-diphosphotransferase (GTPDPK_1), EC 2.7.6.5
   ATP + GTP → AMP + Guanosine 3'-diphosphate 5'-triphosphate + H+  (cytosol)
   Genes: k141_14_22 or k141_40_15

5. Hydroxymethylpyrimidine kinase (ATP) (HMPK1_1)
   4-Amino-5-hydroxymethyl-2-methylpyrimidine + ATP → 4-Amino-2-methyl-5-phosphomethylpyrimidine + ADP + H+  (cytosol)
   Genes: k141_21_18

6. Lipoate-ATP adenylate transferase (LIPATPT_2)
   ATP + H+ + Lipoate → Lipoyl-AMP + Diphosphate  (cytosol)
   Genes: k141_45_45

7. NAD kinase (NADK_1)
   ATP + NAD+ → ADP + NADP+ + H+  (cytosol)
   Genes: k141_12_45

8. Pyridoxal kinase (PYDXK_1)
   ATP + Pyridoxal → ADP + Pyridoxal 5'-phosphate + H+  (cytosol)
   Genes: k141_21_18

9. Riboflavin kinase (RBFK_1)
   ATP + Riboflavin C17H20N4O6 → ADP + FMN C17H19N4O9P + H+  (cytosol)
   Genes: k141_44_57

10. FMN adenylyltransferase (FMNAT_1)
   ATP + FMN C17H19N4O9P + H+ → FAD + Diphosphate  (cytosol)
   Genes: k141_44_57

11. Staphyloferrin A Mediated Iron Acquisition (SMIA1)
   Fe2+ + Staphyloferrin A ⇌ Iron bound extracellular staphyloferrin A  (extracellular space)
   Genes: k141_37_44

12. Staphyloferrin B Mediated Iron Acquisition (SMIB1)
   Fe2+ + Staphyloferrin B ⇌ Iron bound extracellular staphyloferrin B  (extracellular space)
   Genes: k141_37_44

13. Hydrogen peroxide reductase (thioredoxin) (THIORDXi), EC 1.11.1.15, 1.11.1.16
   Hydrogen peroxide + Reduced thioredoxin → 2 H2O + Oxidized thioredoxin  (cytosol)
   Genes: k141_45_37 or k141_55_49 or (k141_45_37 and k141_55_49) or (k141_55_48 and k141_55_49)

14. Thiazole phosphate synthesis (THZPSN_1)
   ATP + L-Cysteine + 1-deoxy-D-xylulose 5-phosphate + L-Tyrosine → 4-Hydroxy-benzyl alcohol + 4-Methyl-5-(2-phosphoethyl)-thiazole + L-Alanine + AMP + CO2 + H2O + Diphosphate + H+  (cytosol)
   Genes: k141_14_50

15. Glycine-cleavage complex (GCCa_1)
   GcvH N6-(lipoyl)lysine + Glycine + H+ → CO2 + S-Aminomethyldihydrolipoylprotein (gcvH)  (cytosol)
   Genes: k141_45_41

16. Glycine cleavage complex (GCCb_1)
   S-Aminomethyldihydrolipoylprotein (gcvH) + 5,6,7,8-Tetrahydrofolate → Dihydrolipolprotein (gcvH) + 5,10-Methylenetetrahydrofolate + Ammonium  (cytosol)
   Genes: k141_45_41

17. Glycine-cleavage complex (GCCc_1)
   Dihydrolipolprotein (gcvH) + NAD+ ⇌ GcvH N6-(lipoyl)lysine + H+ + NADH  (cytosol)
   Genes: k141_12_13 and k141_45_41

Genes: k141_13_47, k141_37_48, k141_44_57, k141_45_41, k141_12_13, k141_14_22, k141_40_15, k141_21_18, k141_45_45, k141_12_45, k141_37_44, k141_45_37, k141_55_49, k141_55_48, k141_14_50